. (ModelSEED/MicrobiomeNotebooks): Nicotinate and nicotinamide metabolism
Organism: Alistipes finegoldii DSM 17242
13 reactions and 13 genes.
The model file names no subsystems; reactions are grouped by the subsystem or pathway that their identifiers have in BiGG, VMH, KEGG or MetaCyc, so a group may be only a fragment of its pathway.

1. Nicotinamide ribonucleotide phosphohydrolase (rxn01670_c0), EC 3.1.3.5
   H2O + Nicotinamide ribonucleotide -> Phosphate + N-Ribosylnicotinamide  (cytosol)
   Genes: LHJMMB_05590 or LHJMMB_08225

2. N-Ribosylnicotinamide:orthophosphate ribosyltransferase (rxn01646_c0), EC 2.4.2.1
   Phosphate + N-Ribosylnicotinamide <-> H+ + Nicotinamide + Ribose 1-phosphate  (cytosol)
   Genes: LHJMMB_12385 or LHJMMB_15455

3. Nicotinate D-ribonucleoside:orthophosphate ribosyltransferase (rxn01647_c0), EC 2.4.2.1
   Phosphate + Nicotinate D-ribonucleoside <-> H+ + Niacin + Ribose 1-phosphate  (cytosol)
   Genes: LHJMMB_12385 or LHJMMB_15455

4. Nicotinamide-D-ribonucleotide amidohydrolase (rxn01669_c0), EC 3.5.1.42
   H2O + Nicotinamide ribonucleotide <-> NH3 + Nicotinate ribonucleotide  (cytosol)
   Genes: LHJMMB_10060 or LHJMMB_10065

5. Nicotinate D-ribonucleotide phosphohydrolase (rxn02400_c0), EC 3.1.3.5
   H2O + Nicotinate ribonucleotide -> Phosphate + Nicotinate D-ribonucleoside  (cytosol)
   Genes: LHJMMB_05590 or LHJMMB_08225

6. ATP:nicotinamide-nucleotide adenylyltransferase (rxn02155_c0), EC 2.7.7.1, 2.7.7.18
   ATP + Nicotinate ribonucleotide <-> PPi + Deamido-NAD  (cytosol)
   Genes: LHJMMB_16340

7. Deamido-NAD+:L-glutamine amido-ligase (AMP-forming) (rxn00190_c0), EC 6.3.5.1
   H2O + ATP + L-Glutamine + Deamido-NAD -> NAD + PPi + AMP + L-Glutamate + 2 H+  (cytosol)
   Genes: LHJMMB_00700 or LHJMMB_11680

8. deamido-NAD+:ammonia ligase (AMP-forming) (rxn00138_c0), EC 6.3.1.5, 6.3.5.1
   ATP + NH3 + Deamido-NAD -> NAD + PPi + AMP + 2 H+  (cytosol)
   Genes: LHJMMB_00700 or LHJMMB_11680

9. ATP:nicotinamide-nucleotide adenylyltransferase (rxn00105_c0), EC 2.7.7.1, 2.7.7.18
   ATP + Nicotinamide ribonucleotide -> NAD + PPi  (cytosol)
   Genes: LHJMMB_16340

10. ATP:NAD+ 2'-phosphotransferase (rxn00077_c0), EC 2.7.1.23
   ATP + NAD <-> NADP + ADP + H+  (cytosol)
   Genes: LHJMMB_09765

11. L-aspartate:oxygen oxidoreductase (rxn00338_c0), EC 1.4.3.16
   O2 + L-Aspartate -> H2O2 + H+ + Iminoaspartate  (cytosol)
   Genes: LHJMMB_05480

12. glycerone phosphate:iminosuccinate alkyltransferase (cyclizing) (rxn02988_c0), EC 2.5.1.72
   Glycerone-phosphate + Iminoaspartate -> 2 H2O + Phosphate + Quinolinate  (cytosol)
   Genes: LHJMMB_07400

13. Nicotinate-nucleotide:pyrophosphate phosphoribosyltransferase (carboxylating) (rxn02402_c0), EC 2.4.2.19
   H+ + PRPP + Quinolinate -> CO2 + PPi + Nicotinate ribonucleotide  (cytosol)
   Genes: LHJMMB_11625

Genes: LHJMMB_07400, LHJMMB_05590, LHJMMB_08225, LHJMMB_00700, LHJMMB_11680, LHJMMB_10060, LHJMMB_10065, LHJMMB_11625, LHJMMB_16340, LHJMMB_12385, LHJMMB_15455, LHJMMB_09765, LHJMMB_05480